Path2Models BMID000000140471: beta-Alanine metabolism
Organism: Cyanothece sp. (strain PCC 7822)
5 reactions and 7 genes.
The model assigns no subsystems; reactions are grouped by the KEGG pathway of their KEGG reaction, so a group may be only a fragment of its pathway. Arrows are two-way because the pipeline did not curate directions.

1. 4-aminobutanal:NAD+ 1-oxidoreductase (MNXR337_i), EC 1.2.1.-, 1.2.1.19, 1.2.1.3
   H2O + 4-ammoniobutanal + NAD(+) <=> 2 H(+) + NADH(2-) + 4-aminobutanoate  (intracellular)
   Genes: Cyan7822_1778 or Cyan7822_5005

2. 3-aminopropanal:NAD+ oxidoreductase (MNXR938_i), EC 1.2.1.-, 1.2.1.19, 1.2.1.3, 1.2.1.5, 1.2.1.8
   H2O + 3-ammoniopropanal + NAD(+) <=> 2 H(+) + NADH(2-) + beta-alanine zwitterion  (intracellular)
   Genes: Cyan7822_1778 or Cyan7822_5005

3. (R)-Pantoate:beta-alanine ligase (AMP-forming) (MNXR4088_i), EC 6.3.2.1
   H(+) + diphosphate(3-) + AMP + (R)-pantothenate <=> beta-alanine zwitterion + ATP + (R)-pantoate  (intracellular)
   Genes: Cyan7822_5599 or MetaCyc_GJAC_5658_MONOMER

4. L-aspartate 1-carboxy-lyase (beta-alanine-forming) (MNXR855_i), EC 4.1.1.11, 4.1.1.15
   H(+) + L-aspartate(1-) <=> CO(2) + beta-alanine zwitterion  (intracellular)
   Genes: Cyan7822_1860 or MetaCyc_GJAC_1887_MONOMER

5. S-adenosylmethioninamine:spermidine 3-aminopropyltransferase (MNXR4895_i), EC 2.5.1.16, 2.5.1.22
   H(+) + 5'-S-methyl-5'-thioadenosine + spermine(4+) <=> spermidine(3+) + S-adenosylmethioninaminium  (intracellular)
   Genes: Cyan7822_4834